Pathway: Biosynthesis of secondary metabolites - Microcystis aeruginosa (part 2 of 3)
KEGG pathway mar01110
Organism: Microcystis aeruginosa (Prokaryotes > Bacteria > Cyanobacteriota > Microcystis)
The steps and any description are KEGG's general ones. This genome's genes are matched to them by orthology.

Riboflavin biosynthesis, plants and bacteria, GTP => riboflavin/FMN/FAD (module M00125, partly present):
Step 6: 5-Amino-6-(1-D-ribitylamino)uracil + L-3,4-Dihydroxybutan-2-one 4-phosphate <=> 6,7-Dimethyl-8-(D-ribityl)lumazine. 5-Amino-6-(1-D-ribitylamino)uracil + L-3,4-Dihydroxybutan-2-one 4-phosphate <=> 6,7-Dimethyl-8-(D-ribityl)lumazine + 2 H2O + Orthophosphate (R04457, EC 2.5.1.78). Catalysed by 6,7-dimethyl-8-ribityllumazine synthase: ribH (MAE_32220).
Step 7: 6,7-Dimethyl-8-(D-ribityl)lumazine <=> Riboflavin. 2 6,7-Dimethyl-8-(D-ribityl)lumazine <=> Riboflavin + 5-Amino-6-(1-D-ribitylamino)uracil (R00066, EC 2.5.1.9). Catalysed by riboflavin synthase: ribC (MAE_50290).
Step 8: Riboflavin <=> FMN. ATP + Riboflavin <=> ADP + FMN (R00549, EC 2.7.1.26). Catalysed by riboflavin kinase / FMN adenylyltransferase: ribF (MAE_36680).
Step 9: FMN <=> FAD. ATP + FMN <=> Diphosphate + FAD (R00161, EC 2.7.7.2). Catalysed by riboflavin kinase / FMN adenylyltransferase: ribF.

Phylloquinone biosynthesis, chorismate (+ phytyl-PP) => phylloquinol (module M00932, partly present):
Step 1: Chorismate <=> Isochorismate. Reaction R01717. No gene is listed for this step.
Step 2: Isochorismate <=> 2-Succinyl-5-enolpyruvyl-6-hydroxy-3-cyclohexene-1-carboxylate. Isochorismate + 2-Oxoglutarate <=> 2-Succinyl-5-enolpyruvyl-6-hydroxy-3-cyclohexene-1-carboxylate + CO2 (R08165, EC 2.2.1.9). Catalysed by 2-succinyl-5-enolpyruvyl-6-hydroxy-3-cyclohexene-1-carboxylate synthase: menD (MAE_26640).
Step 3: 2-Succinyl-5-enolpyruvyl-6-hydroxy-3-cyclohexene-1-carboxylate <=> (1R,6R)-6-Hydroxy-2-succinylcyclohexa-2,4-diene-1-carboxylate. Reaction R08166. No gene is listed for this step.
Step 4: (1R,6R)-6-Hydroxy-2-succinylcyclohexa-2,4-diene-1-carboxylate <=> 2-Succinylbenzoate. 2-Succinylbenzoate + H2O <=> (1R,6R)-6-Hydroxy-2-succinylcyclohexa-2,4-diene-1-carboxylate (R04031, EC 4.2.1.113). Catalysed by o-succinylbenzoate synthase: MAE_58420.
Step 5: 2-Succinylbenzoate <=> 2-Succinylbenzoyl-CoA. ATP + 2-Succinylbenzoate + CoA <=> AMP + Diphosphate + 2-Succinylbenzoyl-CoA (R04030, EC 6.2.1.26). Catalysed by o-succinylbenzoate---CoA ligase: menE (MAE_58410).
Step 6: 2-Succinylbenzoyl-CoA <=> 1,4-Dihydroxy-2-naphthoyl-CoA. 2-Succinylbenzoyl-CoA <=> 1,4-Dihydroxy-2-naphthoyl-CoA + H2O (R07263, EC 4.1.3.36). Catalysed by naphthoate synthase: menB (MAE_45860).
Step 7: 1,4-Dihydroxy-2-naphthoyl-CoA <=> 1,4-Dihydroxy-2-naphthoate. 1,4-Dihydroxy-2-naphthoyl-CoA + H2O <=> 1,4-Dihydroxy-2-naphthoate + CoA (R07262, EC 3.1.2.28). Catalysed by 1,4-dihydroxy-2-naphthoyl-CoA hydrolase: MAE_08510.
Step 8: 1,4-Dihydroxy-2-naphthoate => 2-Carboxy-1,4-naphthoquinone. Reaction R12254. No gene is listed for this step.
Step 9: 2-Carboxy-1,4-naphthoquinone + Phytyl diphosphate <=> 2-Phytyl-1,4-naphthoquinone. Phytyl diphosphate + 2-Carboxy-1,4-naphthoquinone <=> 2-Phytyl-1,4-naphthoquinone + Diphosphate + CO2 (R12255, EC 2.5.1.130). Catalysed by 2-carboxy-1,4-naphthoquinone phytyltransferase: menA (MAE_35650).
Step 10: 2-Phytyl-1,4-naphthoquinone <=> Demethylphylloquinol. 2-Phytyl-1,4-naphthoquinone + NADPH + H+ <=> Demethylphylloquinol + NADP+ (R11061, EC 1.6.5.12). Catalysed by demethylphylloquinone reductase: ndbB2 (MAE_42940), ndbB1 (MAE_62400).
Step 11: Demethylphylloquinol <=> Phylloquinol. Demethylphylloquinol + S-Adenosyl-L-methionine <=> Phylloquinol + S-Adenosyl-L-homocysteine (R04994, EC 2.1.1.329). Catalysed by demethylphylloquinol methyltransferase: ubiE (MAE_37840).

Shikimate pathway, phosphoenolpyruvate + erythrose-4P => chorismate (module M00022, partly present):
Step 1: Phosphoenolpyruvate + D-Erythrose 4-phosphate <=> 2-Dehydro-3-deoxy-D-arabino-heptonate 7-phosphate. Phosphoenolpyruvate + D-Erythrose 4-phosphate + H2O <=> 2-Dehydro-3-deoxy-D-arabino-heptonate 7-phosphate + Orthophosphate (R01826, EC 2.5.1.54). Catalysed by 3-deoxy-7-phosphoheptulonate synthase: ccmA (MAE_06300).
Step 2: 2-Dehydro-3-deoxy-D-arabino-heptonate 7-phosphate <=> 3-Dehydroquinate. 2-Dehydro-3-deoxy-D-arabino-heptonate 7-phosphate <=> 3-Dehydroquinate + Orthophosphate (R03083, EC 4.2.3.4). Catalysed by 3-dehydroquinate synthase: aroB (MAE_26120).
Step 3: 3-Dehydroquinate <=> 3-Dehydroshikimate. 3-Dehydroquinate <=> 3-Dehydroshikimate + H2O (R03084, EC 4.2.1.10). Catalysed by 3-dehydroquinate dehydratase II: aroQ (MAE_30570).
Step 4: 3-Dehydroshikimate <=> Shikimate. Reaction R02413. No gene is listed for this step.
Step 5: Shikimate <=> Shikimate 3-phosphate. ATP + Shikimate <=> ADP + Shikimate 3-phosphate (R02412, EC 2.7.1.71). Catalysed by shikimate kinase: aroK (MAE_21510).
Step 6: Shikimate 3-phosphate <=> 5-O-(1-Carboxyvinyl)-3-phosphoshikimate. Phosphoenolpyruvate + Shikimate 3-phosphate <=> Orthophosphate + 5-O-(1-Carboxyvinyl)-3-phosphoshikimate (R03460, EC 2.5.1.19). Catalysed by 3-phosphoshikimate 1-carboxyvinyltransferase: aroA (MAE_15370).
Step 7: 5-O-(1-Carboxyvinyl)-3-phosphoshikimate <=> Chorismate. 5-O-(1-Carboxyvinyl)-3-phosphoshikimate <=> Chorismate + Orthophosphate (R01714, EC 4.2.3.5). Catalysed by chorismate synthase: aroC (MAE_19100).

Glyoxylate cycle (module M00012, partly present):
Step 1: Acetyl-CoA + Oxaloacetate <=> Citrate. Citrate + CoA <=> Acetyl-CoA + H2O + Oxaloacetate (R00351, EC 2.3.3.1, 2.3.3.5). Catalysed by citrate synthase: MAE_05230.
Step 2: Citrate <=> cis-Aconitate. Citrate <=> cis-Aconitate + H2O (R01325, EC 4.2.1.3). Catalysed by aconitate hydratase 2 / 2-methylisocitrate dehydratase: MAE_61240.
Step 3: cis-Aconitate <=> Isocitrate. Isocitrate <=> cis-Aconitate + H2O (R01900, EC 4.2.1.3). Catalysed by aconitate hydratase 2 / 2-methylisocitrate dehydratase: MAE_61240.
Step 4: Isocitrate <=> Glyoxylate. Reaction R00479. No gene is listed for this step.
Step 5: Acetyl-CoA + Glyoxylate => (S)-Malate. Reaction R00472 or R00473 then R10612. No gene is listed for this step.
Step 6: (S)-Malate <=> Oxaloacetate. (S)-Malate + NAD+ <=> Oxaloacetate + NADH + H+ (R00342, EC 1.1.1.37). Catalysed by malate dehydrogenase: MAE_09540.

Pantothenate biosynthesis, valine/L-aspartate => pantothenate (module M00119, partly present):
Step 1: L-Valine <=> 3-Methyl-2-oxobutanoic acid. Reaction R01214 (MAE_39110), as in step 5 of module M00019.
Step 2: 3-Methyl-2-oxobutanoic acid <=> 2-Dehydropantoate. 5,10-Methylenetetrahydrofolate + 3-Methyl-2-oxobutanoic acid + H2O <=> Tetrahydrofolate + 2-Dehydropantoate (R01226, EC 2.1.2.11). Catalysed by 3-methyl-2-oxobutanoate hydroxymethyltransferase: panB (MAE_55420).
Step 3: 2-Dehydropantoate <=> (R)-Pantoate. Reaction R02472. No gene is listed for this step.
Step 4: New starting compound: L-Aspartate <=> beta-Alanine. L-Aspartate <=> beta-Alanine + CO2 (R00489, EC 4.1.1.11, 4.1.1.15). Catalysed by aspartate 1-decarboxylase: panD (MAE_37200); glutamate decarboxylase: MAE_41860.
Step 5: (R)-Pantoate + beta-Alanine <=> Pantothenate. ATP + (R)-Pantoate + beta-Alanine <=> AMP + Diphosphate + Pantothenate (R02473, EC 6.3.2.1). Catalysed by pantoate ligase / CMP/dCMP kinase: panC (MAE_54350).

Trehalose biosynthesis, D-glucose-1P => trehalose (module M00565, partly present):
Step 1: D-Glucose 1-phosphate <=> ADP-glucose. ATP + D-Glucose 1-phosphate <=> Diphosphate + ADP-glucose (R00948, EC 2.7.7.27). Catalysed by glucose-1-phosphate adenylyltransferase: MAE_28050.
Step 2: ADP-glucose <=> Amylose. ADP-glucose + Amylose <=> ADP + Amylose (R02421, EC 2.4.1.21). Catalysed by starch synthase: glgA (MAE_06260), glgA (MAE_46280).
Step 3: Amylose <=> Starch (R02110, EC 2.4.1.18). Catalysed by 1,4-alpha-glucan branching enzyme: glgB (MAE_54030); 1,4-alpha-glucan branching enzyme: MAE_60830.
Step 4: Starch <=> Maltodextrin. Starch + n H2O <=> (n+1) Maltodextrin (R11261, EC 3.2.1.68). Catalysed by isoamylase: MAE_19430, MAE_35070.
Step 5: Maltodextrin <=> 1-alpha-D-[(1->4)-alpha-D-Glucosyl](n-1)-alpha-D-glucopyranoside. Reaction R01824. No gene is listed for this step.
Step 6: 1-alpha-D-[(1->4)-alpha-D-Glucosyl](n-1)-alpha-D-glucopyranoside <=> alpha,alpha-Trehalose. Reaction R11256. No gene is listed for this step.

Phenylalanine biosynthesis, chorismate => phenylpyruvate => phenylalanine (module M00024, partly present):
Step 1: Chorismate <=> Prephenate (R01715, EC 5.4.99.5). Catalysed by chorismate mutase: aroH (MAE_19300).
Step 2: Prephenate <=> Phenylpyruvate. Prephenate <=> Phenylpyruvate + H2O + CO2 (R01373, EC 4.2.1.51). Catalysed by prephenate dehydratase: MAE_48950.
Step 3: Phenylpyruvate <=> L-Phenylalanine. L-Phenylalanine + 2-Oxoglutarate <=> Phenylpyruvate + L-Glutamate (R00694, EC 2.6.1.1, 2.6.1.9). Catalysed by aspartate aminotransferase: aspC (MAE_35390); histidinol-phosphate aminotransferase: hisC.

Further reactions:
- Delta7-Avenasterol <=> 5-Dehydroavenasterol. Delta7-Avenasterol + 2 Ferrocytochrome b5 + Oxygen + 2 H+ <=> 5-Dehydroavenasterol + 2 Ferricytochrome b5 + 2 H2O (R07486, EC 1.14.19.20). Catalysed by Delta7-sterol 5-desaturase: MAE_29450.
- Episterol <=> 5-Dehydroepisterol. Episterol + 2 Ferrocytochrome b5 + Oxygen + 2 H+ <=> 5-Dehydroepisterol + 2 Ferricytochrome b5 + 2 H2O (R07491, EC 1.14.19.20). Catalysed by Delta7-sterol 5-desaturase: MAE_29450.
- trans,trans-Farnesyl diphosphate <=> Presqualene diphosphate. 2 trans,trans-Farnesyl diphosphate <=> Diphosphate + Presqualene diphosphate (R00702, EC 2.5.1.21). Catalysed by farnesyl-diphosphate farnesyltransferase: MAE_33550.
- Presqualene diphosphate <=> Squalene. Presqualene diphosphate + NADPH + H+ <=> Diphosphate + Squalene + NADP+ (R02872, EC 2.5.1.21). Catalysed by farnesyl-diphosphate farnesyltransferase: MAE_33550.
- Acetyl-CoA <=> Acetoacetyl-CoA. 2 Acetyl-CoA <=> CoA + Acetoacetyl-CoA (R00238, EC 2.3.1.9). Catalysed by acetyl-CoA C-acetyltransferase: phaA (MAE_50060).
- trans-Anhydromevalonate 5-phosphate <=> Isopentenyl phosphate. trans-Anhydromevalonate 5-phosphate <=> Isopentenyl phosphate + CO2 (R12895, EC 4.1.1.126). Catalysed by flavin prenyltransferase: ubiX (MAE_48090).
- (5S,6S)-6-Amino-5-hydroxycyclohexa-1,3-diene-1-carboxylate <=> (1R,6S)-6-Amino-5-oxocyclohex-2-ene-1-carboxylate (R09707, EC 5.3.3.17). Catalysed by trans-2,3-dihydro-3-hydroxyanthranilate isomerase: MAE_13230.
- D-Ribulose 1,5-bisphosphate <=> 2-Phosphoglycolate + 3-Phospho-D-glycerate. D-Ribulose 1,5-bisphosphate + Oxygen <=> 3-Phospho-D-glycerate + 2-Phosphoglycolate (R03140, EC 4.1.1.39). Catalysed by ribulose-bisphosphate carboxylase large chain: rbcL (MAE_47890); ribulose-bisphosphate carboxylase small chain: rbcS (MAE_47870).
- 2-Phosphoglycolate <=> Glycolate. 2-Phosphoglycolate + H2O <=> Glycolate + Orthophosphate (R01334, EC 3.1.3.18). Catalysed by phosphoglycolate phosphatase: MAE_50490, MAE_61210.
- Glycolate + Oxygen <=> Glyoxylate + Hydrogen peroxide (R00475, EC 1.1.3.15). Catalysed by glycolate dehydrogenase FAD-linked subunit: glcD (MAE_52600); glycolate dehydrogenase FAD-binding subunit: glcE (MAE_44320); glycolate dehydrogenase iron-sulfur subunit: glcF (MAE_44310).
- Glycine <=> L-Serine. 5,10-Methylenetetrahydrofolate + Glycine + H2O <=> Tetrahydrofolate + L-Serine (R00945, EC 2.1.2.1). Catalysed by glycine hydroxymethyltransferase: glyA (MAE_38800).
- D-Glycerate <=> 3-Phospho-D-glycerate. ATP + D-Glycerate <=> ADP + 3-Phospho-D-glycerate (R01514, EC 2.7.1.31). Catalysed by D-glycerate 3-kinase: MAE_20500.
- Glycine <=> Ammonia. Glycine + Tetrahydrofolate + NAD+ <=> 5,10-Methylenetetrahydrofolate + Ammonia + CO2 + NADH + H+ (R01221, EC 1.4.1.27). Catalysed by glycine cleavage system P protein (glycine dehydrogenase): MAE_39020; dihydrolipoyl dehydrogenase: MAE_50450; glycine cleavage system T protein (aminomethyltransferase): MAE_58940; glycine cleavage system H protein: MAE_32670.
- Chorismate <=> 4-Hydroxybenzoate. 4-Hydroxybenzoate + Pyruvate <=> Chorismate (R01302, EC 4.1.3.40). Catalysed by chorismate lyase: MAE_08810.
- 4-Hydroxybenzoate + all-trans-Polyprenyl diphosphate <=> 4-Hydroxy-3-polyprenylbenzoate. all-trans-Polyprenyl diphosphate + 4-Hydroxybenzoate <=> 4-Hydroxy-3-polyprenylbenzoate + Diphosphate (R05000, EC 2.5.1.39). Catalysed by 4-hydroxybenzoate polyprenyltransferase: MAE_06650.
- 4-Hydroxy-3-polyprenylbenzoate <=> 2-Polyprenylphenol. 2-Polyprenylphenol + CO2 <=> 4-Hydroxy-3-polyprenylbenzoate (R04985, EC 4.1.1.98). Catalysed by 4-hydroxy-3-polyprenylbenzoate decarboxylase: MAE_11790; flavin prenyltransferase: ubiX.
- 2-Polyprenyl-6-methoxyphenol <=> 2-Methoxy-6-all-trans-polyprenyl-1,4-benzoquinol. 2-Polyprenyl-6-methoxyphenol + Oxygen <=> 2-Methoxy-6-all-trans-polyprenyl-1,4-benzoquinol + H2O (R12658, EC 1.14.13.-). Catalysed by 2-octaprenyl-6-methoxyphenol hydroxylase: MAE_24610.
- D-Fructose 6-phosphate <=> D-Mannose 6-phosphate. D-Mannose 6-phosphate <=> D-Fructose 6-phosphate (R00772, EC 5.3.1.8). Catalysed by mannose-6-phosphate isomerase: MAE_36870, MAE_49020.
- D-Mannose 6-phosphate <=> D-Mannose 1-phosphate (R01818, EC 5.4.2.8). Catalysed by mannose-1-phosphate guanylyltransferase / phosphomannomutase: MAE_40260.
- D-Mannose 1-phosphate <=> GDP-mannose. GTP + D-Mannose 1-phosphate <=> Diphosphate + GDP-mannose (R00885, EC 2.7.7.13). Catalysed by mannose-1-phosphate guanylyltransferase: MAE_44870; mannose-1-phosphate guanylyltransferase: rfbM (MAE_19240); mannose-1-phosphate guanylyltransferase / phosphomannomutase: MAE_40260.
- Isopenicillin N <=> Penicillin N (R04147, EC 5.1.1.17). Catalysed by isopenicillin-N epimerase: MAE_52910.
- Uroporphyrinogen III <=> Precorrin 2. 2 S-Adenosyl-L-methionine + Uroporphyrinogen III <=> 2 S-Adenosyl-L-homocysteine + Precorrin 2 (R03194, EC 2.1.1.107). Catalysed by uroporphyrin-III C-methyltransferase: MAE_47270; uroporphyrinogen III methyltransferase / synthase: hemD.
- Anthraniloyl-CoA <=> 2-Methylquinolin-4-ol. Anthraniloyl-CoA + 2 Malonyl-CoA <=> 2-Methylquinolin-4-ol + 3 CO2 + 3 CoA (R12049, EC 2.3.1.-). Catalysed by acyl carrier protein: acpP (MAE_14950).
- Indoleglycerol phosphate <=> Indole. Indoleglycerol phosphate <=> Indole + D-Glyceraldehyde 3-phosphate (R02340, EC 4.2.1.20). Catalysed by tryptophan synthase alpha chain: trpA; tryptophan synthase beta chain: trpB.
- L-Methionine <=> S-Adenosyl-L-methionine. Orthophosphate + Diphosphate + S-Adenosyl-L-methionine <=> ATP + L-Methionine + H2O (R00177, EC 2.5.1.6). Catalysed by S-adenosylmethionine synthetase: MAE_45970.
- Prephenate <=> 3-[(4R)-4-Hydroxycyclohexa-1,5-dien-1-yl]-2-oxopropanoate. Prephenate <=> 3-[(4R)-4-Hydroxycyclohexa-1,5-dien-1-yl]-2-oxopropanoate + CO2 (R10934, EC 4.1.1.100). Catalysed by prephenate decarboxylase: MAE_56560.
- L-Arogenate <=> L-Tyrosine. L-Arogenate + NADP+ <=> L-Tyrosine + CO2 + NADPH + H+ (R00733, EC 1.3.1.78). Catalysed by arogenate dehydrogenase (NADP+): MAE_55280.
- L-Ornithine <=> D-Ornithine (R00672, EC 5.1.1.12). Catalysed by ornithine racemase: MAE_01180.
- L-Arogenate <=> L-Phenylalanine. L-Arogenate <=> L-Phenylalanine + H2O + CO2 (R00691, EC 4.2.1.51). Catalysed by prephenate dehydratase: MAE_48950.
- 2-Methyl-6-solanyl-1,4-benzoquinol <=> Plastoquinol-9. S-Adenosyl-L-methionine + 2-Methyl-6-solanyl-1,4-benzoquinol <=> S-Adenosyl-L-homocysteine + Plastoquinol-9 (R10709, EC 2.1.1.295). Catalysed by MPBQ/MSBQ methyltransferase: MAE_31670, MAE_59960.
- 4,4'-Diaponeurosporenic acid <=> Glucosyl-4,4'-diaponeurosporenoate (R07655, EC 2.4.1.-). Catalysed by 4,4'-diaponeurosporenoate glycosyltransferase: MAE_29550.
- Glucosyl-4,4'-diaponeurosporenoate <=> Staphyloxanthin (R07656, EC 2.3.1.-). Catalysed by glycosyl-4,4'-diaponeurosporenoate acyltransferase: MAE_29540.
- L-Histidine => Hercynine. L-Histidine + 3 S-Adenosyl-L-methionine + H+ <=> Hercynine + 3 S-Adenosyl-L-homocysteine (R01169, EC 2.1.1.44). Catalysed by L-histidine Nalpha-methyltransferase: MAE_42320.
- trans,trans-Farnesyl diphosphate <=> di-trans,poly-cis-Undecaprenyl diphosphate. trans,trans-Farnesyl diphosphate + 8 Isopentenyl diphosphate <=> di-trans,poly-cis-Undecaprenyl diphosphate + 8 Diphosphate (R06447, EC 2.5.1.31). Catalysed by undecaprenyl diphosphate synthase: MAE_25380.
- Acyl-carrier protein + Malonyl-CoA <=> Malonyl-[acyl-carrier protein]. Malonyl-CoA + Acyl-carrier protein <=> CoA + Malonyl-[acyl-carrier protein] (R01626, EC 2.3.1.39). Catalysed by [acyl-carrier-protein] S-malonyltransferase: fabD (MAE_19460).
- Acetyl-CoA <=> Malonyl-CoA. ATP + Acetyl-CoA + HCO3- <=> ADP + Orthophosphate + Malonyl-CoA (R00742, EC 6.4.1.2). Catalysed by acetyl-CoA carboxylase, biotin carboxylase subunit: accC (MAE_16710); acetyl-CoA carboxylase carboxyl transferase subunit alpha: accA (MAE_08070); acetyl-CoA carboxylase carboxyl transferase subunit beta: accD (MAE_57530); acetyl-CoA carboxylase biotin carboxyl carrier protein: accB (MAE_56920).
- Acetaldehyde <=> Acetate. Acetaldehyde + NAD+ + H2O <=> Acetate + NADH + H+ (R00710, EC 1.2.1.3). Catalysed by aldehyde dehydrogenase (NAD+): MAE_01980.
- Acetate <=> Acetyl-CoA. ATP + Acetate + CoA <=> AMP + Diphosphate + Acetyl-CoA (R00235, EC 6.2.1.1). Catalysed by acetyl-CoA synthetase: MAE_59220.
- cis-beta-D-Glucosyl-2-hydroxycinnamate <=> cis-2-Hydroxycinnamate. cis-beta-D-Glucosyl-2-hydroxycinnamate + H2O <=> cis-2-Hydroxycinnamate + D-Glucose (R04998, EC 3.2.1.21). Catalysed by beta-glucosidase: MAE_09770.
- Malonyl-CoA <=> 3-Hydroxyhexadeca-4,6,8,10,12,14-hexaenoyl-[acp]. 8 Malonyl-CoA + 7 NADPH + 7 H+ + Acyl-carrier protein <=> 3-Hydroxyhexadeca-4,6,8,10,12,14-hexaenoyl-[acp] + 8 CoA + 8 CO2 + 6 H2O + 7 NADP+ (R11435). Catalysed by enediyne polyketide synthase: MAE_12840.
- 3-Hydroxyhexadeca-4,6,8,10,12,14-hexaenoyl-[acp] <=> 1,3,5,7,9,11,13-Pentadecaheptaene. 3-Hydroxyhexadeca-4,6,8,10,12,14-hexaenoyl-[acp] <=> 1,3,5,7,9,11,13-Pentadecaheptaene + CO2 + Acyl-carrier protein (R11436). Catalysed by enediyne core biosynthesis thioesterase: MAE_12770.
- Malonyl-CoA <=> Dodecanoyl-[acyl-carrier protein]. Malonyl-CoA + Acetyl-CoA <=> Dodecanoyl-[acyl-carrier protein] (R11671). Catalysed by 3-oxoacyl-[acyl-carrier protein] reductase: MAE_33900; enoyl-[acyl-carrier protein] reductase I: MAE_01820; [acyl-carrier-protein] S-malonyltransferase: fabD.
- L-Aspartate <=> Oxaloacetate. L-Aspartate + 2-Oxoglutarate <=> Oxaloacetate + L-Glutamate (R00355, EC 2.6.1.1). Catalysed by aspartate aminotransferase: aspC.
- Oxaloacetate <=> Phosphoenolpyruvate. ATP + Oxaloacetate <=> ADP + Phosphoenolpyruvate + CO2 (R00341, EC 4.1.1.49). Catalysed by phosphoenolpyruvate carboxykinase (ATP): MAE_06160.
- 2,3-Bis-(O-geranylgeranyl)-sn-glycerol 1-phosphate <=> 2,3-Bis-(O-phytanyl)-sn-glycerol 1-phosphate. 2,3-Bis-(O-phytanyl)-sn-glycerol 1-phosphate + 8 NAD+ <=> 2,3-Bis-(O-geranylgeranyl)-sn-glycerol 1-phosphate + 8 NADH + 8 H+ (R10325, EC 1.3.1.101). Catalysed by digeranylgeranylglycerophospholipid reductase: MAE_31260.
- 2,3-Bis-(O-geranylgeranyl)-sn-glycerol 1-phosphate <=> 2,3-Bis-(O-phytanyl)-sn-glycerol 1-phosphate. 2,3-Bis-(O-phytanyl)-sn-glycerol 1-phosphate + 8 NADP+ <=> 2,3-Bis-(O-geranylgeranyl)-sn-glycerol 1-phosphate + 8 NADPH + 8 H+ (R10326, EC 1.3.1.101). Catalysed by digeranylgeranylglycerophospholipid reductase: MAE_31260.
- 2,3-Bis-(O-geranylgeranyl)-sn-glycerol 1-phosphate <=> 2,3-Bis-(O-phytanyl)-sn-glycerol 1-phosphate. 2,3-Bis-(O-phytanyl)-sn-glycerol 1-phosphate + Acceptor <=> 2,3-Bis-(O-geranylgeranyl)-sn-glycerol 1-phosphate + Reduced acceptor (R10331, EC 1.3.7.11). Catalysed by digeranylgeranylglycerophospholipid reductase: MAE_31260.
- Pyruvate <=> Phosphoenolpyruvate. ATP + Pyruvate + H2O <=> AMP + Phosphoenolpyruvate + Orthophosphate (R00199, EC 2.7.9.2). Catalysed by pyruvate, water dikinase: MAE_02620, MAE_17590.
- Pyruvate <=> Phosphoenolpyruvate. ATP + Pyruvate <=> ADP + Phosphoenolpyruvate (R00200, EC 2.7.1.40). Catalysed by pyruvate kinase: MAE_03940, MAE_27980, MAE_55440.
- Pyruvate <=> Acetyl-CoA. Pyruvate + CoA + NAD+ <=> Acetyl-CoA + CO2 + NADH + H+ (R00209, EC 1.2.1.104). Catalysed by pyruvate dehydrogenase E1 component subunit alpha: MAE_44510; pyruvate dehydrogenase E1 component subunit beta: acoB (MAE_05620); dihydrolipoyl dehydrogenase: MAE_50450; pyruvate dehydrogenase E2 component (dihydrolipoyllysine-residue acetyltransferase): MAE_59640.
- Pyruvate <=> Acetyl-CoA. 2 Reduced ferredoxin + Acetyl-CoA + CO2 + 2 H+ <=> 2 Oxidized ferredoxin + Pyruvate + CoA (R01196, EC 1.2.7.1). Catalysed by pyruvate-ferredoxin/flavodoxin oxidoreductase: MAE_38140.
- 4-Coumarate <=> 4-Hydroxystyrene. 4-Coumarate <=> 4-Hydroxystyrene + CO2 (R02952, EC 4.1.1.102). Catalysed by flavin prenyltransferase: ubiX.
- L-Tyrosine <=> 3-(4-Hydroxyphenyl)pyruvate. L-Tyrosine + 2-Oxoglutarate <=> 3-(4-Hydroxyphenyl)pyruvate + L-Glutamate (R00734, EC 2.6.1.1, 2.6.1.9). Catalysed by aspartate aminotransferase: aspC; histidinol-phosphate aminotransferase: hisC.
- Geranylgeranyl diphosphate <=> Phytyl diphosphate. Geranylgeranyl diphosphate + 3 H+ + 3 NADPH <=> Phytyl diphosphate + 3 NADP+ (R02063, EC 1.3.1.83). Catalysed by geranylgeranyl diphosphate/geranylgeranyl-bacteriochlorophyllide a reductase: chlP (MAE_50020).
- Geranylgeranyl diphosphate <=> all-trans-Nonaprenyl diphosphate. Geranylgeranyl diphosphate + 5 Isopentenyl diphosphate <=> all-trans-Nonaprenyl diphosphate + 5 Diphosphate (R09251, EC 2.5.1.85). Catalysed by all-trans-nonaprenyl-diphosphate synthase: sds (MAE_00010).
- Dimethylallyl diphosphate <=> tRNA containing 6-isopentenyladenosine. Dimethylallyl diphosphate + tRNA adenine <=> Diphosphate + tRNA containing 6-isopentenyladenosine (R01122, EC 2.5.1.75). Catalysed by tRNA dimethylallyltransferase: MAE_03840.
- Dimethylallyl diphosphate <=> 1-Hydroxy-2-methyl-2-butenyl 4-diphosphate. Dimethylallyl diphosphate + 2 Oxidized ferredoxin + H2O <=> 1-Hydroxy-2-methyl-2-butenyl 4-diphosphate + 2 Reduced ferredoxin + 2 H+ (R08210, EC 1.17.7.4). Catalysed by 4-hydroxy-3-methylbut-2-en-1-yl diphosphate reductase: MAE_16190.
- 2-Oxoglutarate <=> Succinyl-CoA. 2-Oxoglutarate + CoA + NAD+ <=> Succinyl-CoA + CO2 + NADH + H+ (R08549, EC 1.2.1.105). Catalysed by dihydrolipoyl dehydrogenase: MAE_50450.
- L-Glutamate <=> 2-Oxoglutarate. 2 L-Glutamate + NADP+ <=> L-Glutamine + 2-Oxoglutarate + NADPH + H+ (R00114, EC 1.4.1.13). Catalysed by glutamate synthase (NADPH) small chain: gltD (MAE_14900).
- L-Glutamate <=> L-Glutamyl 5-phosphate. ATP + L-Glutamate <=> ADP + L-Glutamyl 5-phosphate (R00239, EC 2.7.2.11). Catalysed by glutamate 5-kinase: proB (MAE_21650).
- L-Glutamate <=> N-Acetyl-L-glutamate. Acetyl-CoA + L-Glutamate <=> CoA + N-Acetyl-L-glutamate (R00259, EC 2.3.1.1). Catalysed by glutamate N-acetyltransferase / amino-acid N-acetyltransferase: MAE_53430.
- N-Acetyl-L-glutamate <=> N-Acetyl-L-glutamate 5-phosphate. ATP + N-Acetyl-L-glutamate <=> ADP + N-Acetyl-L-glutamate 5-phosphate (R02649, EC 2.7.2.8). Catalysed by acetylglutamate kinase: argB (MAE_24410).
- Uroporphyrinogen I <=> Coproporphyrinogen I. Uroporphyrinogen I <=> Coproporphyrinogen I + 4 CO2 (R04972, EC 4.1.1.37). Catalysed by uroporphyrinogen decarboxylase: hemE.
- Protoporphyrin <=> Magnesium protoporphyrin. ATP + Protoporphyrin + Magnesium cation + H2O <=> ADP + Orthophosphate + Magnesium protoporphyrin + 2 H+ (R03877, EC 6.6.1.1). Catalysed by magnesium chelatase subunit H: chlH (MAE_12190), chlH (MAE_61570); magnesium chelatase subunit D: chlD (MAE_45780); magnesium chelatase subunit I: chlI (MAE_48880).
- Magnesium protoporphyrin <=> Magnesium protoporphyrin monomethyl ester. S-Adenosyl-L-methionine + Magnesium protoporphyrin <=> S-Adenosyl-L-homocysteine + Magnesium protoporphyrin monomethyl ester (R04237, EC 2.1.1.11). Catalysed by magnesium-protoporphyrin O-methyltransferase: chlM (MAE_55430).
- Magnesium protoporphyrin monomethyl ester <=> 13(1)-Hydroxy-magnesium-protoporphyrin IX 13-monomethyl ester. Magnesium protoporphyrin monomethyl ester + NADPH + H+ + Oxygen <=> 13(1)-Hydroxy-magnesium-protoporphyrin IX 13-monomethyl ester + NADP+ + H2O (R06265, EC 1.14.13.81). Catalysed by magnesium-protoporphyrin IX monomethyl ester (oxidative) cyclase: MAE_39240, MAE_46620.
- 13(1)-Hydroxy-magnesium-protoporphyrin IX 13-monomethyl ester <=> 13(1)-Oxo-magnesium-protoporphyrin IX 13-monomethyl ester. 13(1)-Hydroxy-magnesium-protoporphyrin IX 13-monomethyl ester + NADPH + H+ + Oxygen <=> 13(1)-Oxo-magnesium-protoporphyrin IX 13-monomethyl ester + NADP+ + 2 H2O (R06266, EC 1.14.13.81). Catalysed by magnesium-protoporphyrin IX monomethyl ester (oxidative) cyclase: MAE_39240, MAE_46620.
- 13(1)-Oxo-magnesium-protoporphyrin IX 13-monomethyl ester <=> Divinylprotochlorophyllide. 13(1)-Oxo-magnesium-protoporphyrin IX 13-monomethyl ester + NADPH + H+ + Oxygen <=> Divinylprotochlorophyllide + NADP+ + 2 H2O (R06267, EC 1.14.13.81). Catalysed by magnesium-protoporphyrin IX monomethyl ester (oxidative) cyclase: MAE_39240, MAE_46620.
- Biliverdin <=> (3Z)-Phycocyanobilin. Biliverdin + 4 Reduced ferredoxin <=> (3Z)-Phycocyanobilin + 4 Oxidized ferredoxin (R05817, EC 1.3.7.5). Catalysed by phycocyanobilin:ferredoxin oxidoreductase: pcyA (MAE_06540).
- Heme <=> Heme O. Heme + H2O + trans,trans-Farnesyl diphosphate <=> Heme O + Diphosphate (R07411, EC 2.5.1.141). Catalysed by heme o synthase: MAE_22910.
- Heme O <=> Heme A. Heme O + H2O + 2 Acceptor <=> Heme A + 2 Reduced acceptor (R07412, EC 1.17.99.9). Catalysed by heme a synthase: ctaA (MAE_22920).
- Heme <=> Biliverdin. Heme + 6 Reduced ferredoxin + 3 Oxygen + 6 H+ <=> Biliverdin + Fe2+ + CO + 6 Oxidized ferredoxin + 3 H2O (R11579, EC 1.14.15.20). Catalysed by heme oxygenase (biliverdin-producing, ferredoxin): ho1 (MAE_14930).
- 3-Phospho-D-glycerate <=> 3-Phospho-D-glyceroyl phosphate. ATP + 3-Phospho-D-glycerate <=> ADP + 3-Phospho-D-glyceroyl phosphate (R01512, EC 2.7.2.3). Catalysed by phosphoglycerate kinase: pgk (MAE_43670).
- 3-Phospho-D-glycerate <=> 3-Phosphonooxypyruvate. 3-Phospho-D-glycerate + NAD+ <=> 3-Phosphonooxypyruvate + NADH + H+ (R01513, EC 1.1.1.95). Catalysed by D-3-phosphoglycerate dehydrogenase / 2-oxoglutarate reductase: serA (MAE_50690).
- L-Serine <=> Pyruvate. L-Serine <=> Pyruvate + Ammonia (R00220, EC 4.3.1.19). Catalysed by threonine dehydratase: ilvA (MAE_30430).
- L-Homocysteine <=> L-Methionine. 5-Methyltetrahydrofolate + L-Homocysteine <=> Tetrahydrofolate + L-Methionine (R00946, EC 2.1.1.13). Catalysed by 5-methyltetrahydrofolate--homocysteine methyltransferase: metH (MAE_21380).
- 2-(2'-Methylthio)ethylmalic acid <=> 3-(2'-Methylthio)ethylmalic acid (R08620, EC 4.2.1.170). Catalysed by 3-isopropylmalate/(R)-2-methylmalate dehydratase large subunit: leuC.
- 2-Oxo-5-methylthiopentanoic acid <=> Homomethionine. 2-Oxo-5-methylthiopentanoic acid + L-Amino acid <=> Homomethionine + 2-Oxo acid (R08622, EC 2.6.1.-). Catalysed by branched-chain amino acid aminotransferase: MAE_39110.
